480.345 (emmamglass/Bacterial_Pathogens_GENRE_Database): Chloroalkane and chloroalkene degradation
Organism: Moraxella catarrhalis
7 reactions and 8 genes.
The model file names no subsystems; reactions are grouped by the subsystem or pathway that their identifiers have in BiGG, VMH, KEGG or MetaCyc, so a group may be only a fragment of its pathway.
The model names genes by KEGG entries, such as pdu:PDUR_13315. These are probably homologs, not this organism's own genes.

- Ethyne + H2O + ATP + H+ + Reducedferredoxin <-> Ethylene + ADP + Phosphate + Oxidizedferredoxin in the cytosol. Reduced Ferredoxin:Acetylene Oxidoreductase (Atp-Hydrolysing) (EC 1.18.6.1), encoded by pdu:PDUR_13315 or cbe:Cbei_1999 or dku:Desku_2205.
- 2-Chloroethanal + H2O + NAD <-> Chloroacetic acid + NADH + 2 H+ in the cytosol. Chloroacetaldehyde:NAD+ oxidoreductase (EC 1.2.1.-, 1.2.1.3), encoded by sld:T261_0279.
- cis-1,3-Dichloropropene + H2O <-> H+ + Cl- + cis-3-Chloro-2-propene-1-ol in the cytosol. cis-1,3-Dichloropropene chlorohydrolase (EC 3.8.1.5), encoded by dia:Dtpsy_1592.
- Dutch liquid + H2O <-> 2-Chloroethanol + H+ + Cl- in the cytosol. 1,2-Dichloroethane halidohydrolase (EC 3.8.1.5), encoded by dia:Dtpsy_1592.
- trans-1,3-Dichloropropene + H2O <-> trans-3-Chloro-2-propene-1-ol + H+ + Cl- in the cytosol. trans-1,3-Dichloropropene chlorohydrolase (EC 3.8.1.5), encoded by dia:Dtpsy_1592.
- cis-3-Chloro-2-propene-1-ol + NAD <-> NADH + H+ + cis-3-Chloroallyl aldehyde in the cytosol. cis-3-Chloro-2-propene-1-ol:NAD+ oxidoreductase (EC 1.1.1.1), encoded by ptb:DER53_04130 or bmu:Bmul_5179 or mct:MCR_0444.
- cis-3-Chloroallyl aldehyde + H2O -> cis-3-Chloroacrylic acid + 3 H+ in the cytosol. rxn06890 (EC 1.2.1.3), encoded by sld:T261_0279.

Genes: pdu:PDUR_13315, cbe:Cbei_1999, dku:Desku_2205, sld:T261_0279, ptb:DER53_04130, bmu:Bmul_5179, mct:MCR_0444, dia:Dtpsy_1592